seed.pwy617 in an organism or community that the file does not name
Subsystem of Bacteria_sp_5 (MetabioinfomicsLab/Sanguineti_2025_code), a genome-scale metabolic model of an organism or community that the file does not name. It holds 4 reactions and 1 gene.

- H+ + NAD + 2 Reduced rubredoxin ⇌ NADH + 2 Oxidized rubredoxin in the cytosol. Rubredoxin:NAD+ oxidoreductase (EC 1.18.1.3), encoded by mca_mca_bin_89263_contig_152055_1611_340.
- H+ + NAD + 2 Reducedferredoxin → NADH + 2 Oxidizedferredoxin in the cytosol. Ferredoxin:NAD oxidoreductase (EC 1.18.1.3), encoded by mca_mca_bin_89263_contig_152055_1611_340.
- Quinol + 2 NO ⇌ H2O + Chinone + Nitrous oxide in the cytosol. Nitrous-oxide:(acceptor) oxidoreductase (NO-forming) (EC 1.7.99.7, 1.7.2.5), no gene assigned.
- H2O [cytosol] + 2 Cytochrome c3+ [cytosol] + Nitrous oxide [cytosol] ⇌ 2 Cytochrome c2+ [cytosol] + 2 H+ [extracellular space] + 2 NO [cytosol]. nitric oxide reductase (cytochrome c) (EC 1.7.99.7, 1.7.2.5), no gene assigned.